Pathway: Biosynthesis of nucleotide sugars - Lachnospiraceae bacterium oral taxon 500
KEGG pathway lbw01250
Organism: Lachnospiraceae bacterium oral taxon 500 (Prokaryotes > Bacteria > Clostridia > unclassified Lachnospiraceae)
Genes are placed on KEGG's reference pathway by orthology. The organism may not use every step.
Class: Pathway map

## CMP-Leg5Ac7Ac biosynthesis, UDP-BacNAc4NAc => CMP-Leg5Ac7Ac (module M01011, complete in this genome)
1. UDP-N,N'-diacetylbacillosamine => 2,4-Diacetamido-2,4,6-trideoxy-D-mannopyranose. UDP-N,N'-diacetylbacillosamine + H2O <=> UDP + 2,4-Diacetamido-2,4,6-trideoxy-D-mannopyranose (R10187, EC 3.2.1.184). Catalysed by GDP/UDP-N,N'-diacetylbacillosamine 2-epimerase (hydrolysing): neuC (C3V36_05585).
2. 2,4-Diacetamido-2,4,6-trideoxy-D-mannopyranose => N,N'-Diacetyllegionaminate. 2,4-Diacetamido-2,4,6-trideoxy-D-mannopyranose + Phosphoenolpyruvate + H2O <=> N,N'-Diacetyllegionaminate + Orthophosphate (R10304, EC 2.5.1.101). Catalysed by N,N'-diacetyllegionaminate synthase: neuB (C3V36_05580).
3. N,N'-Diacetyllegionaminate => CMP-N,N'-diacetyllegionaminate. CTP + N,N'-Diacetyllegionaminate <=> CMP-N,N'-diacetyllegionaminate + Diphosphate (R10182, EC 2.7.7.82). Catalysed by CMP-N,N'-diacetyllegionaminic acid synthase: C3V36_05600.

## UDP-Galf biosynthesis, UDP-Glc => UDP-Galf (module M01004, complete in this genome)
1. UDP-glucose <=> UDP-alpha-D-galactose (R00291, EC 5.1.3.2). Catalysed by UDP-glucose 4-epimerase: galE (C3V36_10245).
2. UDP-alpha-D-galactose <=> UDP-alpha-D-galactofuranose (R00505, EC 5.4.99.9). Catalysed by UDP-galactopyranose mutase: glf (C3V36_01170).

## UDP-MurNAc biosynthesis, Fru-6P => UDP-MurNAc (module M00995, partly present)
1. D-Fructose 6-phosphate => D-Glucosamine 6-phosphate. L-Glutamine + D-Fructose 6-phosphate <=> L-Glutamate + D-Glucosamine 6-phosphate (R00768, EC 2.6.1.16). Catalysed by glutamine---fructose-6-phosphate transaminase (isomerizing): C3V36_04345, C3V36_04355, C3V36_04375.
2. D-Glucosamine 6-phosphate => alpha-D-Glucosamine 1-phosphate. Reaction R02060. No gene is listed for this step.
3. alpha-D-Glucosamine 1-phosphate => N-Acetyl-alpha-D-glucosamine 1-phosphate. Acetyl-CoA + alpha-D-Glucosamine 1-phosphate <=> CoA + N-Acetyl-alpha-D-glucosamine 1-phosphate (R05332, EC 2.3.1.157). Catalysed by bifunctional UDP-N-acetylglucosamine pyrophosphorylase / glucosamine-1-phosphate N-acetyltransferase: C3V36_04650.
4. N-Acetyl-alpha-D-glucosamine 1-phosphate => UDP-N-acetyl-alpha-D-glucosamine. UTP + N-Acetyl-alpha-D-glucosamine 1-phosphate <=> Diphosphate + UDP-N-acetyl-alpha-D-glucosamine (R00416, EC 2.7.7.23). Catalysed by bifunctional UDP-N-acetylglucosamine pyrophosphorylase / glucosamine-1-phosphate N-acetyltransferase: C3V36_04650.
5. UDP-N-acetyl-alpha-D-glucosamine => UDP-N-acetyl-3-(1-carboxyvinyl)-D-glucosamine. Phosphoenolpyruvate + UDP-N-acetyl-alpha-D-glucosamine <=> UDP-N-acetyl-3-(1-carboxyvinyl)-D-glucosamine + Orthophosphate (R00660, EC 2.5.1.7). Catalysed by UDP-N-acetylglucosamine 1-carboxyvinyltransferase: C3V36_06060.
6. UDP-N-acetyl-3-(1-carboxyvinyl)-D-glucosamine => UDP-N-acetylmuramate. UDP-N-acetylmuramate + NAD+ <=> UDP-N-acetyl-3-(1-carboxyvinyl)-D-glucosamine + NADH + H+ (R03191, EC 1.3.1.98). Catalysed by UDP-N-acetylmuramate dehydrogenase: C3V36_07045. Alternatively: UDP-N-acetylmuramate + NADP+ <=> UDP-N-acetyl-3-(1-carboxyvinyl)-D-glucosamine + NADPH + H+ (R03192, EC 1.3.1.98). Catalysed by UDP-N-acetylmuramate dehydrogenase: C3V36_07045.

## CDP-Abe biosynthesis, Glc-1P => CDP-Abe (module M01030, partly present)
1. D-Glucose 1-phosphate => CDP-glucose. CTP + D-Glucose 1-phosphate <=> Diphosphate + CDP-glucose (R00956, EC 2.7.7.33). Catalysed by glucose-1-phosphate cytidylyltransferase: rfbF (C3V36_09430).
2. CDP-glucose => CDP-4-dehydro-6-deoxy-D-glucose. CDP-glucose <=> CDP-4-dehydro-6-deoxy-D-glucose + H2O (R02426, EC 4.2.1.45). Catalysed by CDP-glucose 4,6-dehydratase: rfbG (C3V36_09435).
3. CDP-4-dehydro-6-deoxy-D-glucose => CDP-4-dehydro-3,6-dideoxy-D-glucose. CDP-4-dehydro-3,6-dideoxy-D-glucose + NAD+ + H2O <=> CDP-4-dehydro-6-deoxy-D-glucose + NADH + H+ (R03391, EC 1.17.1.1). Catalysed by CDP-4-dehydro-6-deoxyglucose reductase, E1: C3V36_09445. Alternatively: CDP-4-dehydro-3,6-dideoxy-D-glucose + NADP+ + H2O <=> CDP-4-dehydro-6-deoxy-D-glucose + NADPH + H+ (R03392, EC 1.17.1.1). Catalysed by CDP-4-dehydro-6-deoxyglucose reductase, E1: C3V36_09445.
4. CDP-4-dehydro-3,6-dideoxy-D-glucose => CDP-abequose. Reaction R08711. No gene is listed for this step.

## dTDP-L-Rha biosynthesis, Glc-1P => dTDP-L-Rha (module M00793, partly present)
1. D-Glucose 1-phosphate => dTDP-glucose. dTTP + D-Glucose 1-phosphate <=> Diphosphate + dTDP-glucose (R02328, EC 2.7.7.24). Catalysed by glucose-1-phosphate thymidylyltransferase: rfbA (C3V36_01160).
2. dTDP-glucose => dTDP-4-oxo-6-deoxy-D-glucose. dTDP-glucose <=> dTDP-4-oxo-6-deoxy-D-glucose + H2O (R06513, EC 4.2.1.46). Catalysed by dTDP-glucose 4,6-dehydratase: rfbB (C3V36_01150), C3V36_01175.
3. dTDP-4-oxo-6-deoxy-D-glucose <=> dTDP-4-dehydro-beta-L-rhamnose (R06514, EC 5.1.3.13). Catalysed by dTDP-4-dehydrorhamnose 3,5-epimerase: rfbC (C3V36_01180).
4. dTDP-4-dehydro-beta-L-rhamnose => dTDP-L-rhamnose. Reaction R02777. No gene is listed for this step.

## UDP-Glc biosynthesis, Glc => UDP-Glc (module M00549, partly present)
1. alpha-D-Glucose => alpha-D-Glucose 6-phosphate. ATP + alpha-D-Glucose <=> ADP + alpha-D-Glucose 6-phosphate (R01786, EC 2.7.1.2). Catalysed by glucokinase: C3V36_14290.
2. alpha-D-Glucose 6-phosphate => D-Glucose 1-phosphate. D-Glucose 1-phosphate <=> alpha-D-Glucose 6-phosphate (R00959, EC 5.4.2.2). Catalysed by phosphoglucomutase: C3V36_02945, C3V36_12065.
3. D-Glucose 1-phosphate => UDP-glucose. Reaction R00289. No gene is listed for this step.

## dTDP-L-olivose biosynthesis (module M00801, partly present)
1. dTDP-4-oxo-6-deoxy-D-glucose => dTDP-3,4-dioxo-2,6-dideoxy-D-glucose. dTDP-4-oxo-6-deoxy-D-glucose <=> dTDP-3,4-dioxo-2,6-dideoxy-D-glucose + H2O (R05518, EC 4.2.1.159). Catalysed by dTDP-4-dehydro-6-deoxy-alpha-D-glucopyranose 2,3-dehydratase: C3V36_01190.
2. dTDP-3,4-dioxo-2,6-dideoxy-D-glucose => dTDP-4-oxo-2,6-dideoxy-D-glucose. dTDP-3,4-dioxo-2,6-dideoxy-D-glucose + NADPH + H+ <=> dTDP-4-oxo-2,6-dideoxy-D-glucose + NADP+ (R05526, EC 1.1.1.384). Catalysed by dTDP-3,4-didehydro-2,6-dideoxy-alpha-D-glucose 3-reductase: C3V36_01185.
3. dTDP-4-oxo-2,6-dideoxy-D-glucose => dTDP-4-oxo-2,6-dideoxy-L-mannose. Reaction R08597. No gene is listed for this step.
4. dTDP-4-oxo-2,6-dideoxy-L-mannose => dTDP-L-olivose. Reaction R06434. No gene is listed for this step.

## Further reactions
* D-Fructose 6-phosphate <=> D-Mannose 6-phosphate. D-Mannose 6-phosphate <=> D-Fructose 6-phosphate (R00772, EC 5.3.1.8). Catalysed by mannose-6-phosphate isomerase: C3V36_02950, C3V36_03245.
* GDP-4-dehydro-6-deoxy-D-mannose => GDP-4-amino-4,6-dideoxy-alpha-D-mannose. GDP-4-amino-4,6-dideoxy-alpha-D-mannose + 2-Oxoglutarate <=> GDP-4-dehydro-6-deoxy-D-mannose + L-Glutamate (R10460, EC 2.6.1.102). Catalysed by perosamine synthetase: C3V36_05565.
* alpha-D-Galactose => alpha-D-Galactose 1-phosphate. ATP + alpha-D-Galactose <=> ADP + alpha-D-Galactose 1-phosphate (R01092, EC 2.7.1.6). Catalysed by galactokinase: C3V36_04595.
* UDP-N-acetyl-alpha-D-glucosamine <=> UDP-N-acetyl-D-mannosamine (R00420, EC 5.1.3.14). Catalysed by UDP-N-acetylglucosamine 2-epimerase (non-hydrolysing): C3V36_01085.
* D-Glucose 1-phosphate => ADP-glucose. ATP + D-Glucose 1-phosphate <=> Diphosphate + ADP-glucose (R00948, EC 2.7.7.27). Catalysed by glucose-1-phosphate adenylyltransferase: glgD (C3V36_13165), C3V36_13170.
* alpha-D-Glucose 6-phosphate <=> D-Fructose 6-phosphate (R13199, EC 5.3.1.9). Catalysed by glucose-6-phosphate isomerase: C3V36_00325, C3V36_06115.
* UDP-L-arabinose <=> UDP-L-arabinofuranose (R09009, EC 5.4.99.9). Catalysed by UDP-galactopyranose mutase: glf.
* D-Fructose => D-Fructose 6-phosphate. ATP + D-Fructose <=> ADP + D-Fructose 6-phosphate (R00760, EC 2.7.1.4). Catalysed by fructokinase: C3V36_14440.

## Modules complete in this genome
* CMP-Leg5Ac7Ac biosynthesis, UDP-BacNAc4NAc => CMP-Leg5Ac7Ac (M01011)
* UDP-Galf biosynthesis, UDP-Glc => UDP-Galf (M01004)
